BT (cumbof/muODE): Reactions with no subsystem (part 2 of 2)
Organism: an organism or community that the file does not name
363 reactions and 85 genes.

- H2O [extracellular space] ⇌ H2O [cytosol]. H2Ot5, no gene assigned.
- CO2 [extracellular space] ⇌ CO2 [cytosol]. CO2 transporter via diffusion, no gene assigned.
- O2 [extracellular space] ⇌ O2 [cytosol]. O2 transport via diffusion, no gene assigned.
- H+ [extracellular space] + 5-Methylthio-D-ribose [extracellular space] ⇌ H+ [cytosol] + 5-Methylthio-D-ribose [cytosol]. 5-Methylthio-D-ribose transport in/out via proton symport, no gene assigned.
- H+ [extracellular space] + Propionate [extracellular space] ⇌ H+ [cytosol] + Propionate [cytosol]. propionate transp or t in via proton symp or t (EC 2.A.20.-.-), no gene assigned.
- Urea [extracellular space] ⇌ Urea [cytosol]. Urea transport via facilitate diffusion, no gene assigned.
- (R)-1,2-Propanediol [cytosol] ⇌ (R)-1,2-Propanediol [extracellular space]. (R)-Propane-1,2-diol transport via diffusion (extracellular to periplasm), no gene assigned.
- 1,2-Propanediol [cytosol] ⇌ 1,2-Propanediol [extracellular space]. (S)-Propane-1,2-diol transport via diffusion (extracellular to periplasm), no gene assigned.
- HCN [cytosol] ⇌ HCN [extracellular space]. Cyanide transport via diffusion (extracellular to periplasm), no gene assigned.
- DMSO [cytosol] ⇌ DMSO [extracellular space]. Dimethyl sulfoxide transport via diffusion (extracellular to periplasm), no gene assigned.
- Methyl sulfide [cytosol] ⇌ Methyl sulfide [extracellular space]. Dimethyl sulfide transport via diffusion (extracellular to periplasm), no gene assigned.
- Ethanol [cytosol] ⇌ Ethanol [extracellular space]. ethanol transport via diffusion (extracellular to periplasm), no gene assigned.
- D-Glyceraldehyde [cytosol] ⇌ D-Glyceraldehyde [extracellular space]. Glyceraldehyde transport via diffusion (extracellular to periplasm), no gene assigned.
- H2O2 [cytosol] ⇌ H2O2 [extracellular space]. hydrogen peroxide transport via diffusion (external), no gene assigned.
- H+ [cytosol] + H2S [cytosol] ⇌ H+ [extracellular space] + H2S [extracellular space]. h2s transport (periplasm), no gene assigned.
- H2 [cytosol] ⇌ H2 [extracellular space]. hydrogen transport via diffusion (extracellular to periplasm), no gene assigned.
- indol [cytosol] ⇌ indol [extracellular space]. Indole transport via diffusion (extracellular to periplasm), no gene assigned.
- Molybdate [cytosol] ⇌ Molybdate [extracellular space]. molybdate transport via diffusion (extracellular to periplasm), no gene assigned.
- Nitrous oxide [cytosol] ⇌ Nitrous oxide [extracellular space]. nitrious oxide transport via diffusion (extracellular to periplasm), no gene assigned.
- NO [cytosol] ⇌ NO [extracellular space]. nitric oxide transport via diffusion (extracellular to periplasm), no gene assigned.
- Propanal [cytosol] ⇌ Propanal [extracellular space]. propanal transport via diffusion (extracellular to periplasm), no gene assigned.
- (CH3)3NO [cytosol] ⇌ (CH3)3NO [extracellular space]. Trimethylamine N-oxide transport via diffusion (extracellular to periplasm), no gene assigned.
- MTTL [extracellular space] ⇌ MTTL [cytosol]. Methanethiol Transport, no gene assigned.
- Methane [extracellular space] ⇌ Methane [cytosol]. Methane Transport, no gene assigned.
- H+ [extracellular space] + CO [cytosol] ⇌ H+ [cytosol] + CO [extracellular space]. CO transporter via diffusion, no gene assigned.
- Methanol [extracellular space] ⇌ Methanol [cytosol]. Methanol diffusion, no gene assigned.
- NAD + Methanol ⇌ H+ + NADH + Formaldehyde in the cytosol. methanol:NAD+ oxidoreductase (EC 1.1.1.244), no gene assigned.
- Formaldehyde [cytosol] ⇌ Formaldehyde [extracellular space]. formaldehyde transport via diffusion (extracellular to periplasm), no gene assigned.
- N2 [extracellular space] ⇌ N2 [cytosol]. Nitrogen exchange, diffusion, no gene assigned.
- hn [extracellular space] ⇌ hn [cytosol]. Ex16, no gene assigned.
- n-Butanol [cytosol] ⇌ n-Butanol [extracellular space]. TrnRxn_cpd03662, no gene assigned.
- Acetone [cytosol] ⇌ Acetone [extracellular space]. Acetone diffusion, no gene assigned.
- 1,3-Propanediol [cytosol] ⇌ 1,3-Propanediol [extracellular space]. rxn90023_c0, no gene assigned.
- Skatole [extracellular space] ⇌ Skatole [cytosol]. skatole diffusion, no gene assigned.
- H+ [extracellular space] + Butyrate [extracellular space] ⇌ H+ [cytosol] + Butyrate [cytosol]. Butyrate transport via proton symport, reversible, no gene assigned.
- UTP + Glucose-1-phosphate ⇌ PPi + UDP-glucose in the cytosol. UTP:alpha-D-glucose-1-phosphate uridylyltransferase (EC 2.7.7.64, 2.7.7.9), no gene assigned.
- UDP-glucose + glucosyl-inner core oligosaccharide lipid A ⇌ UDP + galactosyl-glucosyl-inner core oligosaccharide lipid A in the cytosol. galactosyltransferase I (LPS core synthesis), no gene assigned.
- UDP-glucose + galactosyl-glucosyl-inner core oligosaccharide lipid A ⇌ UDP + glucosyl-galactosyl-glucosyl-inner core oligosaccharide lipid A in the cytosol. glucosyltransferase II (LPS core synthesis), no gene assigned.
- UDP-glucose + glucosyl-galactosyl-glucosyl-inner core oligosaccharide lipid A ⇌ UDP + glucosyl-glucosyl-galactosyl-glucosyl-inner core oligosaccharide lipid A in the cytosol. glucosyltransferase III (LPS core synthesis), no gene assigned.
- ADP-L-glycero-D-manno-heptose + glucosyl-glucosyl-galactosyl-glucosyl-inner core oligosaccharide lipid A ⇌ ADP + core oligosaccharide lipid A in the cytosol. heptosyltransferase IV (LPS core synthesis), no gene assigned.
- UDP-glucose + inner core oligosaccharide lipid A → 4 H+ + UDP + glucosyl-inner core oligosaccharide lipid A in the cytosol. glucosyltransferase I (LPS core synthesis), no gene assigned.
- H+ + ATP + Thiamine phosphate → TPP + ADP in the cytosol. ATP:thiamin-phosphate phosphotransferase (EC 2.7.4.16), no gene assigned.
- 2-Hydroxyethyl-ThPP + Lipoamide ⇌ TPP + S-Acetyldihydrolipoamide in the cytosol. 2-(alpha-Hydroxyethyl)thiamine diphosphate:lipoamide (EC 1.2.4.1), no gene assigned.
- Isopentenyldiphosphate + DMAPP ⇌ H+ + PPi + Geranyldiphosphate in the cytosol. Dimethylallyl-diphosphate:isopentenyl-diphosphate (EC 2.5.1.1), no gene assigned.
- Isopentenyldiphosphate + Geranyldiphosphate → H+ + PPi + Farnesyldiphosphate in the cytosol. Geranyl-diphosphate:isopentenyl-diphosphate geranyltrans-transferase (EC 2.5.1.10), no gene assigned.
- 5 Isopentenyldiphosphate + Farnesyldiphosphate → 5 H+ + 5 PPi + Farnesylfarnesylgeraniol in the cytosol. (2E,6E)-farnesyl-diphosphate:isopentenyl-diphosphate farnesyltranstransferase (adding 5 isopentenyl units) (EC 2.5.1.90), no gene assigned.
- 1-4-Dihydroxy-2-naphthoate + Farnesylfarnesylgeraniol → CO2 + PPi + 2-Demethylmenaquinol 8 in the cytosol. 1,4-dihydroxy-2-naphthoate octaprenyltransferase (EC 2.5.1.74), no gene assigned.
- Chorismate ⇌ Isochorismate in the cytosol. Chorismate hydroxymutase (EC 5.4.4.2), no gene assigned.
- H2O + Phosphoenolpyruvate + D-Erythrose4-phosphate → Phosphate + DAHP in the cytosol. Phosphoenolpyruvate:D-erythrose-4-phosphate C-(1-carboxyvinyl)transferase (phosphate hydrolysing, 2-carboxy-2-oxoethyl-forming) (EC 2.5.1.54, 4.1.2.15), no gene assigned.
- H+ + ATP + dTMP ⇌ ADP + dTDP in the cytosol. ATP:dTMP phosphotransferase (EC 2.7.4.13, 2.7.4.12), no gene assigned.
- NADP + Shikimate ⇌ H+ + NADPH + 3-Dehydroshikimate in the cytosol. Shikimate:NADP+ 3-oxidoreductase (EC 1.1.1.25), no gene assigned.
- NADP + Pantoate ⇌ H+ + NADPH + 2-Dehydropantoate in the cytosol. (R)-Pantoate:NADP+ 2-oxidoreductase (EC 1.1.1.169), no gene assigned.
- 5-Dehydroquinate → H2O + 3-Dehydroshikimate in the cytosol. 3-Dehydroquinate hydro-lyase (EC 4.2.1.10), no gene assigned.
- ATP + CoA + Succinylbenzoate → H+ + AMP + PPi + Succinylbenzoyl-CoA in the cytosol. O-Succinylbenzoate:CoA ligase (AMP-forming) (EC 6.2.1.26), no gene assigned.
- ATP + D-Glycero-D-manno-heptose7-phosphate → H+ + ADP + D-Glycero-D-manno-heptose1-7-bisphosphate in the cytosol. ATP:D-glycero-beta-D-manno-heptose 7-phosphate 1-phosphotransferase (EC 2.7.1.167), no gene assigned.
- H2O + D-Glycero-D-manno-heptose1-7-bisphosphate → Phosphate + D-Glycero-D-manno-heptose1-phosphate in the cytosol. D-glycero-beta-D-manno-heptose 1,7-bisphosphate 7-phosphohydrolase (EC 3.1.3.82), no gene assigned.
- ATP + D-Glycero-D-manno-heptose1-phosphate ⇌ PPi + ADP-D-glycero-D-manno-heptose in the cytosol. ATP:D-glycero-beta-D-manno-heptose 1-phosphate adenylyltransferase (EC 2.7.7.70), no gene assigned.
- ADP-D-glycero-D-manno-heptose ⇌ ADP-L-glycero-D-manno-heptose in the cytosol. ADP-D-glycero-D-manno-heptose 6-epimerase (EC 5.1.3.20), no gene assigned.
- ADP-L-glycero-D-manno-heptose + kdo2-lipid a → ADP + heptosyl-kdo2-lipidA in the cytosol. heptosyltransferase I (LPS core synthesis) (EC 2.4.-.-), no gene assigned.
- ADP-L-glycero-D-manno-heptose + heptosyl-kdo2-lipidA ⇌ ADP + heptosyl-heptosyl-kdo2-lipidA in the cytosol. heptosyltransferase II (LPS core synthesis) (EC 2.4.99.24), no gene assigned.
- ATP + heptosyl-heptosyl-kdo2-lipidA → H+ + ADP + phospho-heptosyl-heptosyl-kdo2-lipidA in the cytosol. LPS heptose kinase I (LPS core synthesis), no gene assigned.
- ADP-L-glycero-D-manno-heptose + phospho-heptosyl-heptosyl-kdo2-lipidA ⇌ ADP + heptosyl-phospho-heptosyl-heptosyl-kdo2-lipidA in the cytosol. heptosyltransferase III (LPS core synthesis), no gene assigned.
- ATP + heptosyl-phospho-heptosyl-heptosyl-kdo2-lipidA → H+ + ADP + phospho-heptosyl-phospho-heptosyl-heptosyl-kdo2-lipidA in the cytosol. LPS heptose kinase II (LPS core synthesis), no gene assigned.
- CMP-KDO + phospho-heptosyl-phospho-heptosyl-heptosyl-kdo2-lipidA → H+ + CMP + kdo-phospho-heptosyl-phospho-heptosyl-heptosyl-kdo2-lipidA in the cytosol. 3-deoxy-D-manno-octulosonic acid transferase III (LPS core biosynthesis), no gene assigned.
- 4 H+ + dTDP-rhamnose + kdo-phospho-heptosyl-phospho-heptosyl-heptosyl-kdo2-lipidA → dTDP + inner core oligosaccharide lipid A in the cytosol. rhamnosyltransferase I (LPS core biosynthesis), no gene assigned.
- Riboflavin [extracellular space] ⇌ Riboflavin [cytosol]. Riboflavin permease, no gene assigned.
- ATP + Riboflavin → H+ + ADP + FMN in the cytosol. ATP:riboflavin 5'-phosphotransferase (EC 2.7.1.26), no gene assigned.
- ATP + FMN ⇌ PPi + FAD in the cytosol. ATP:FMN adenylyltransferase (EC 2.7.7.2), no gene assigned.
- 17 H+ + 12 NADPH + 6 Malonyl-CoA + Isovaleryl-CoA → 6 CO2 + 5 H2O + 12 NADP + 7 CoA + fa11 in the cytosol. b-ketoacyl synthetase (Iso-C17:0), no gene assigned.
- 17 H+ + 12 NADPH + 6 Malonyl-CoA + 2-Methylbutyryl-CoA → 6 CO2 + 5 H2O + 12 NADP + 7 CoA + fa12 in the cytosol. b-ketoacyl synthetase (Anteiso-C17:0), no gene assigned.
- H+ [extracellular space] + L-Phenylalanine [extracellular space] ⇌ H+ [cytosol] + L-Phenylalanine [cytosol]. PHEt6 (EC 2.A.3.1.-), no gene assigned.
- H+ [cytosol] + 2 Cl- [extracellular space] ⇌ H+ [extracellular space] + 2 Cl- [cytosol]. Chloride/proton antiport, no gene assigned.
- H+ + 3-Chloro-cis,cis-muconate ⇌ CO2 + Cl- + Protoanemonin in the cytosol. rxn03691 (EC 5.5.1.1), no gene assigned.
- 3 H+ + 2 NADPH + Decanoyl-ACP + Malonyl-acyl-carrierprotein- → CO2 + H2O + 2 NADP + Dodecanoyl-ACP + ACP in the cytosol. fatty-acyl-ACP synthase (n-C12:0ACP), mitochondrial, no gene assigned.
- kdo2-lipid iva + Dodecanoyl-ACP → ACP + Lauroyl-KDO2-lipid IV(A) in the cytosol. Endotoxin Synthesis (lauroyl transferase) (EC 2.3.1.241), no gene assigned.
- Myristoyl-ACP + Lauroyl-KDO2-lipid IV(A) → ACP + kdo2-lipid a in the cytosol. Endotoxin Synthesis (myristoyl transferase) (EC 2.3.1.-), no gene assigned.
- H2O [cytosol] + ATP [cytosol] + kdo2-lipid a [cytosol] → H+ [cytosol] + ADP [cytosol] + Phosphate [cytosol] + kdo2-lipid a [extracellular space]. ATP phosphohydrolase (lipopolysaccharide-exporting) (EC 7.5.2.5), no gene assigned.
- 23 H+ + 16 NADPH + Acetoacetyl-ACP + 7 Malonyl-acyl-carrierprotein- → 7 CO2 + 8 H2O + 16 NADP + 7 ACP + Octadecanoyl-ACP in the cytosol. Fatty acid biosynthesis (n-C18:0), no gene assigned.
- NADP + (2R)-2,3-dihydroxy-3-methylbutanoate ⇌ H+ + NADPH + (2S)-2-hydroxy-2-methyl-3-oxobutanoate in the cytosol. (R)-2,3-Dihydroxy-3-methylbutanoate:NADP+ oxidoreductase (isomerizing) (EC 1.1.1.86), no gene assigned.
- (2S)-2-hydroxy-2-methyl-3-oxobutanoate ⇌ 2-Oxo-3-hydroxyisovalerate in the cytosol. (S)-2-Acetolactate methylmutase (EC 1.1.1.86), no gene assigned.
- NADP + 2,3-Dihydroxy-isovalerate ⇌ H+ + NADPH + 2-Oxo-3-hydroxyisovalerate in the cytosol. (R)-2,3-Dihydroxy-3-methylbutanoate:NADP+ oxidoreductase (isomerizing) (EC 1.1.1.86), no gene assigned.
- 5-Deoxyribose-1-phosphate ⇌ 5-deoxy-D-ribulose-1-phosphate-c0 in the cytosol. S-methyl-5-thioribose-1-phosphate isomerase, no gene assigned.
- H+ + 2 6-7-Dimethyl-8--1-D-ribityllumazine → Riboflavin + 4--1-D-Ribitylamino-5-aminouracil in the cytosol. 6,7-Dimethyl-8-(1-D-ribityl)lumazine:6,7-dimethyl-8-(1-D-ribityl)lumazine 2,3-butanediyltransferase (EC 2.5.1.9), no gene assigned.
- 5 H+ [cytosol] + O2 [cytosol] + 2 Ubiquinol-8 [cytosol] → 2 H2O [cytosol] + 5 H+ [extracellular space] + 2 Ubiquinone-8 [cytosol]. ubiquinol oxidase (H+-transporting) (EC 7.1.1.3), no gene assigned.
- H+ + Pretyrosine → CO2 + H2O + L-Phenylalanine in the cytosol. L-arogenate hydro-lyase (decarboxylating; L-phenylalanine-forming) (EC 4.2.1.51), no gene assigned.
- H2O + L-Arabinono-1,5-lactone → H+ + L-Arabinonate in the cytosol. L-Arabinono-1,5-lactone lactonohydrolase (EC 3.1.1.17), no gene assigned.
- L-Glutamate5-semialdehyde → H+ + H2O + 1-Pyrroline-5-carboxylate in the cytosol. L-glutamate 5-semialdehyde dehydratase (spontaneous), no gene assigned.
- H2O [cytosol] + ATP [cytosol] + Taurine [extracellular space] → H+ [cytosol] + ADP [cytosol] + Phosphate [cytosol] + Taurine [cytosol]. ATP phosphohydrolase (taurine-importing) (EC 3.6.3.36, 3.A.1.17.-), no gene assigned.
- 2-Oxoglutarate + Taurine → L-Glutamate + Sulfoacetaldehyde in the cytosol. Taurine:2-oxoglutarate aminotransferase (EC 2.6.1.55), no gene assigned.
- ATP + L-Ribulose → H+ + ADP + L-ribulose-5-phosphate in the cytosol. ATP:L-ribulose 5-phosphotransferase (EC 2.7.1.16), no gene assigned.
- ATP + CoA + Chenodiol → AMP + PPi + Chenodeoxycholoyl-CoA in the cytosol. Chenodeoxycholate:CoA ligase (AMP-forming) (EC 6.2.1.7), no gene assigned.
- ddca [cytosol] ⇌ ddca [extracellular space]. Fatty acid (dodecanoate) transport via facilitated irreversible diffusion (extracellular to periplasm), no gene assigned.
- (S)-3-Hydroxyoctadecanoyl-CoA ⇌ H2O + (2E)-Octadecenoyl-CoA in the cytosol. 3-hydroxyacyl-CoA dehydratase (3-hydroxyoctadecanoyl-CoA) (EC 4.2.1.17), no gene assigned.
- H2O + Hydrouracil → H+ + 3-Ureidopropanoate in the cytosol. 5,6-Dihydrouracil amidohydrolase (EC 3.5.2.2), no gene assigned.
- H+ + 3-Oxopropanoate → CO2 + Acetaldehyde in the cytosol. rxn04782 (EC 4.2.1.155), no gene assigned.
- H+ + H2O + Guanine → NH3 + XAN in the cytosol. Guanine aminohydrolase (EC 3.5.4.3), no gene assigned.
- H+ [extracellular space] + PAN [extracellular space] ⇌ H+ [cytosol] + PAN [cytosol]. Pantothenate reversible transport via proton symport, no gene assigned.
- H2O [cytosol] + ATP [cytosol] + Folate [extracellular space] → H+ [cytosol] + ADP [cytosol] + Phosphate [cytosol] + Folate [cytosol]. folate ABC transporter, no gene assigned.
- D-mannose-6-phosphate ⇌ 6-O-phosphonato-beta-D-fructofuranose in the cytosol. D-mannose-6-phosphate aldose-ketose-isomerase (EC 5.3.1.8), no gene assigned.
- O2 + 2 Isobutyryl-CoA → 2 H2O + 2 Methacrylyl-CoA in the cytosol. 2-Methylpropanoyl-CoA:oxygen 2,3-oxidoreductase (EC 1.3.8.1), no gene assigned.
- H+ + FAD + Isobutyryl-CoA ⇌ FADH2 + Methacrylyl-CoA in the cytosol. isobutyryl-CoA dehydrogenase (EC 1.3.8.5), no gene assigned.
- NADP + H2 ⇌ H+ + NADPH in the cytosol. hydrogen:NADP+ oxidoreductase (EC 1.12.1.3), no gene assigned.
- H2O + NAD + Butanal → 2 H+ + NADH + Butyrate in the cytosol. aldehyde dehydrogenase [NAD(P)+] (EC 1.2.1.5), no gene assigned.
- Na+ [extracellular space] + L-Serine [extracellular space] ⇌ L-Serine [cytosol] + Na+ [cytosol]. L-serine via sodium symport (periplasm), no gene assigned.
- L-Serine + CDP-1,2-dioctadecanoylglycerol → 2 H+ + CMP + phosphatidylserine dioctadecanoyl in the cytosol. Phosphatidylserine syntase (n-C18:0) (EC 2.7.8.8), no gene assigned.
- L-Serine + CDP-1,2-diisoheptadecanoylglycerol → 2 H+ + CMP + Diisoheptadecanoylphosphatidylserine in the cytosol. isoheptadecanoyl-CDPdiacylglycerol-serine O-phosphatidyltransferase (EC 2.7.8.8), no gene assigned.
- L-Serine + CDP-1,2-dianteisoheptadecanoylglycerol → 2 H+ + CMP + Dianteisoheptadecanoylphosphatidylserine in the cytosol. anteisoheptadecanoyl-CDPdiacylglycerol-serine O-phosphatidyltransferase (EC 2.7.8.8), no gene assigned.
- NAD + (S)-3-Sulfolactate ⇌ H+ + NADH + 3-Sulfopyruvate in the cytosol. (R)-2-Hydroxyacid:NAD+ oxidoreductase (EC 1.1.1.310), no gene assigned.
- H+ [extracellular space] + CELB [extracellular space] ⇌ H+ [cytosol] + CELB [cytosol]. Cellobiose transport via proton symport, no gene assigned.
- H+ [extracellular space] + Melibiose [extracellular space] ⇌ H+ [cytosol] + Melibiose [cytosol]. melibiose transport in via symport, no gene assigned.
- H+ [extracellular space] + Sorbitol [extracellular space] ⇌ H+ [cytosol] + Sorbitol [cytosol]. D-sorbitol transport in via proton symport, no gene assigned.
- H+ [extracellular space] + Xylitol [extracellular space] ⇌ H+ [cytosol] + Xylitol [cytosol]. Xylitol transport via proton symport, no gene assigned.
- NAD + Xylitol ⇌ H+ + NADH + L-Lyxulose in the cytosol. xylitol:NAD oxidoreductase (EC 1.1.1.9), no gene assigned.
- 10-Formyltetrahydrofolate + GAR ⇌ H+ + Tetrahydrofolate + N-Formyl-GAR in the cytosol. 10-Formyltetrahydrofolate:5'-phosphoribosylglycinamide formyltransferase (EC 2.1.2.2), no gene assigned.
- H2O + ATP + L-Glutamine + N-Formyl-GAR → H+ + ADP + Phosphate + L-Glutamate + 5'-Phosphoribosylformylglycinamidine in the cytosol. 5'-Phosphoribosylformylglycinamide:L-glutamine amido-ligase (ADP-forming) (EC 6.3.5.3), no gene assigned.
- ATP + 5'-Phosphoribosylformylglycinamidine → H+ + ADP + Phosphate + AIR in the cytosol. 2-(Formamido)-N1-(5-phosphoribosyl)acetamidine cyclo-ligase (ADP-forming) (EC 6.3.3.1), no gene assigned.
- CO2 + H2O + ATP + AIR → 2 H+ + ADP + Phosphate + 5'-Phosphoribosyl-4-carboxy-5-aminoimidazole in the cytosol. phosphoribosylaminoimidazole carboxylase (ATP-dependent) (EC 6.3.4.18), no gene assigned.
- H+ + FAD + Decanoyl-CoA ⇌ FADH2 + (2E)-Decenoyl-CoA in the cytosol. Decanoyl-CoA:(acceptor) 2,3-oxidoreductase (EC 1.3.8.7), no gene assigned.
- Na+ [extracellular space] + L-Threonine [extracellular space] ⇌ L-Threonine [cytosol] + Na+ [cytosol]. L-threonine  via sodium symport (periplasm), no gene assigned.
- H+ [extracellular space] + L-Tryptophan [extracellular space] ⇌ H+ [cytosol] + L-Tryptophan [cytosol]. L-tryptophan transport in via proton symport (EC 2.A.3.1.-), no gene assigned.
- H+ [extracellular space] + D-Galacturonate [extracellular space] ⇌ H+ [cytosol] + D-Galacturonate [cytosol]. D-galacturonate transport via proton symport, reversible (EC 2.A.1.14.-), no gene assigned.
- H+ + Oxalyl-CoA → CO2 + Formyl-CoA in the cytosol. oxalyl-CoA carboxy-lyase (formyl-CoA-forming) (EC 4.1.1.8), no gene assigned.
- H+ [extracellular space] + GLCN [extracellular space] ⇌ H+ [cytosol] + GLCN [cytosol]. D-gluconate transport via proton symport, reversible, no gene assigned.
- NAD [extracellular space] ⇌ NAD [cytosol]. NAD transport, nuclear through pores, no gene assigned.
- H2O2 + L-Ascorbate → 2 H2O + Dehydroascorbate in the cytosol. L-Ascorbate:hydrogen-peroxide oxidoreductase (EC 1.11.1.11), no gene assigned.
- H+ + FAD + Isovaleryl-CoA → Dimethylacryloyl-CoA + FADH2 in the cytosol. 3-Methylbutanoyl-CoA:(acceptor) 2,3-oxidoreductase (EC 1.3.8.4), no gene assigned.
- 2 H+ [extracellular space] + 2-Oxoglutarate [extracellular space] ⇌ 2 H+ [cytosol] + 2-Oxoglutarate [cytosol]. Transport of a-ketoglutarate, extracellular (EC 2.A.1.6.-), no gene assigned.
- ATP + 2-Oxoglutarate + H2CO3 → H+ + ADP + Phosphate + Oxalosuccinate in the cytosol. rxn11735 (EC 6.4.1.7), no gene assigned.
- H+ + FAD + Glutaryl-CoA → CO2 + FADH2 + Crotonyl-CoA in the cytosol. Glutaryl-CoA:(acceptor) 2,3-oxidoreductase (decarboxylating) (EC 1.3.8.6), no gene assigned.
- H+ + H2O + Crotonyl-CoA ⇌ 3-Hydroxybutanoyl-CoA in the cytosol. rxn03874 (EC 4.2.1.55), no gene assigned.
- FADH2 + Crotonyl-CoA → H+ + FAD + Butyryl-CoA in the cytosol. Butanoyl-CoA:oxygen 2-oxidoreductase (EC 1.3.8.1), no gene assigned.
- Phosphate + Butyryl-CoA ⇌ CoA + Butanoylphosphate in the cytosol. butanoyl-CoA:phosphate butanoyltransferase (EC 2.3.1.19), no gene assigned.
- H2O + two disacharide linked murein units, pentapeptide corsslinked tripeptide (A2pm->A2pm) (middle of chain) → Ala-Ala + two disacharide linked murein units, tripeptide crosslinked tripeptide (A2pm->A2pm) (middle of chain) in the cytosol. murein L,D-carboxypeptidase (murein5px3p) (periplasm) (EC 3.4.17.13), no gene assigned.
- enolaldehyde → 2-Oxopropanal in the cytosol. RXN-10054, no gene assigned.
- H+ + Indoleacetate → CO2 + Skatole in the cytosol. Indoleacetate decarboxylase (EC 4.1.1.115), no gene assigned.
- NAD + Homoisocitrate → CO2 + NADH + 2-Oxoadipate in the cytosol. (1R,2S)-1-hydroxybutane-1,2,4-tricarboxylate:NAD+ oxidoreductase (decarboxylating) (EC 1.1.1.87, 1.1.1.286), no gene assigned.
- Homocitrate ⇌ H2O + cis-Homoaconitate in the cytosol. 2-Hydroxybutane-1,2,4-tricarboxylate hydro-lyase (EC 4.2.1.114), no gene assigned.
- Homoisocitrate ⇌ H2O + cis-Homoaconitate in the cytosol. Homoisocitrate hydro-lyase (EC 4.2.1.114), no gene assigned.
- H+ + FAD + 2-Methylbutyryl-CoA ⇌ FADH2 + Tiglyl-CoA in the cytosol. Branched-chain acyl-CoA dehydrogenase (EC 1.3.8.5), no gene assigned.
- H+ + FAD + Lauroyl-CoA ⇌ FADH2 + (2E)-Dodecenoyl-CoA in the cytosol. Lauroyl-CoA:(acceptor) 2,3-oxidoreductase (EC 1.3.8.7), no gene assigned.
- H+ + FAD + Hexanoyl-CoA ⇌ FADH2 + (2E)-Hexenoyl-CoA in the cytosol. Hexanoyl-CoA:(acceptor) 2,3-oxidoreductase (EC 1.3.8.1), no gene assigned.
- H2O [cytosol] + ATP [cytosol] + L-Leucine [extracellular space] → H+ [cytosol] + ADP [cytosol] + Phosphate [cytosol] + L-Leucine [cytosol]. nonpolar-amino-acid-transporting ATPase (EC 3.6.3.22), no gene assigned.
- H2O [cytosol] + ATP [cytosol] + L-Valine [extracellular space] → H+ [cytosol] + ADP [cytosol] + Phosphate [cytosol] + L-Valine [cytosol]. nonpolar-amino-acid-transporting ATPase (EC 3.6.3.22), no gene assigned.
- H+ [extracellular space] + L-Lysine [extracellular space] ⇌ H+ [cytosol] + L-Lysine [cytosol]. Lysine transporter, no gene assigned.
- H2O + NAD + Vanillin → 2 H+ + NADH + Vanillate in the cytosol. vanillin:NAD oxidoreductase (EC 1.2.1.67), no gene assigned.
- D-Glucose + NADP → H+ + NADPH + Gluconolactone in the cytosol. D-glucose:NADP+ 1-oxidoreductase (EC 1.1.1.119, 1.1.1.360), no gene assigned.
- H2O [cytosol] + Gluconolactone [cytosol] → GLCN [cytosol] + H+ [extracellular space]. gluconolactonase (EC 3.1.1.17), no gene assigned.
- H+ + Undecaprenylphosphate + UDP-L-Ara4FN ⇌ UDP + Undecaprenyl phosphate alpha-L-Ara4FN in the cytosol. UDP-4-deoxy-4-formamido-L-arabinose:undecaprenyl-phosphate 4-deoxy-4-formamido-L-arabinosyltransferase (EC 2.4.2.53), no gene assigned.
- Agmatine [cytosol] + 2 H+ [extracellular space] → 2 H+ [cytosol] + Agmatine [extracellular space]. Agmatine transport via proton antiport, no gene assigned.
- H2O [cytosol] + ATP [cytosol] + Zn2+ [extracellular space] → H+ [cytosol] + ADP [cytosol] + Phosphate [cytosol] + Zn2+ [cytosol]. zinc transport via ABC system (EC 3.A.1.15.-, 7.2.2.s), encoded by CP092641_1_1904 or CP092641_1_368 or CP092641_1_3821.
- H2O [cytosol] + ATP [cytosol] + Zn2+ [cytosol] → H+ [cytosol] + ADP [cytosol] + Phosphate [cytosol] + Zn2+ [extracellular space]. Zn2+-exporting ATPase (EC 3.6.3.5, 7.2.2.j), encoded by CP092641_1_1904 or CP092641_1_368 or CP092641_1_3821.
- Zn2+ [cytosol] + 2 H+ [extracellular space] ⇌ 2 H+ [cytosol] + Zn2+ [extracellular space]. zinc (Zn+2) transport out via proton antiport (periplasm), encoded by CP092641_1_112 or CP092641_1_1863 or CP092641_1_2604 or CP092641_1_3011 or CP092641_1_3016 or CP092641_1_3396 or CP092641_1_3603 or CP092641_1_4707 or CP092641_1_4788 or CP092641_1_539 or CP092641_1_807.
- H2O [cytosol] + ATP [cytosol] + Putrescine [extracellular space] → H+ [cytosol] + ADP [cytosol] + Phosphate [cytosol] + Putrescine [cytosol]. putrescine transport via ABC system (EC 3.6.3.31), encoded by CP092641_1_4023.
- H+ + NADPH + Putrescine + L-Aspartate4-semialdehyde ⇌ H2O + NADP + (2S)-2-amino-5-[(3-aminopropyl)amino]pentanoate in the cytosol. carboxyspermidine:NADP+ oxidoreductase (EC 1.5.1.-, 1.5.1.43), no gene assigned.
- H+ + (2S)-2-amino-5-[(3-aminopropyl)amino]pentanoate → CO2 + Spermidine in the cytosol. carboxyspermidine carboxy-lyase (spermidine-forming) (EC 4.1.1.-, 4.1.1.96), no gene assigned.
- Spermidine [cytosol] + H+ [extracellular space] → H+ [cytosol] + Spermidine [extracellular space]. spermidine transport in via proton antiport, no gene assigned.
- H2O [cytosol] + ATP [cytosol] + Spermidine [extracellular space] → H+ [cytosol] + ADP [cytosol] + Phosphate [cytosol] + Spermidine [cytosol]. spermidine transport via ABC system (EC 3.6.3.31), encoded by CP092641_1_4023.
- Putrescine [cytosol] + H+ [extracellular space] → H+ [cytosol] + Putrescine [extracellular space]. putrescine transport in via proton antiport, irreversible, no gene assigned.
- H2O [cytosol] + ATP [cytosol] + Co2+ [extracellular space] → H+ [cytosol] + ADP [cytosol] + Phosphate [cytosol] + Co2+ [cytosol]. Cobalt-ABC transport, encoded by CP092641_1_3216 or CP092641_1_368 or CP092641_1_3821.
- H2O [cytosol] + ATP [cytosol] + Co2+ [cytosol] → H+ [cytosol] + ADP [cytosol] + Phosphate [cytosol] + Co2+ [extracellular space]. Cobalt (Co+2) ABC transporter (periplasm), encoded by CP092641_1_3216 or CP092641_1_368 or CP092641_1_3821.
- Co2+ [cytosol] + 2 H+ [extracellular space] ⇌ 2 H+ [cytosol] + Co2+ [extracellular space]. cobalt (Co+2) transport out via proton antiport (periplasm), encoded by CP092641_1_112 or CP092641_1_1863 or CP092641_1_2604 or CP092641_1_3011 or CP092641_1_3209 or CP092641_1_3396 or CP092641_1_3603 or CP092641_1_3960 or CP092641_1_4707 or CP092641_1_4788 or CP092641_1_4841 or CP092641_1_539.
- H2O [cytosol] + ATP [cytosol] + L-Arabinose [extracellular space] → H+ [cytosol] + ADP [cytosol] + Phosphate [cytosol] + L-Arabinose [cytosol]. L-arabinose transport via ABC system, no gene assigned.
- L-Arabinose [extracellular space] + H+ [extracellular space] ⇌ H+ [cytosol] + L-Arabinose [cytosol]. L-arabinose transport via proton symport, encoded by CP092641_1_1494 or CP092641_1_2301 or CP092641_1_3051 or CP092641_1_3065 or CP092641_1_3145 or CP092641_1_3513 or CP092641_1_985.
- L-Arabinose [cytosol] + H+ [extracellular space] → H+ [cytosol] + L-Arabinose [extracellular space]. L-arabinose transport via proton antiport (periplasm), encoded by CP092641_1_1494 or CP092641_1_2301 or CP092641_1_3051 or CP092641_1_3065 or CP092641_1_3145 or CP092641_1_3513 or CP092641_1_985.
- H2O [cytosol] + ATP [cytosol] + Ni2+ [extracellular space] → H+ [cytosol] + ADP [cytosol] + Phosphate [cytosol] + Ni2+ [cytosol]. nickel transport via ABC system (EC 3.6.3.24, 7.2.2.i), encoded by CP092641_1_3216 or CP092641_1_368 or CP092641_1_3717 or CP092641_1_3821 or CP092641_1_395.
- H2O [cytosol] + ATP [cytosol] + Ni2+ [cytosol] → H+ [cytosol] + ADP [cytosol] + Phosphate [cytosol] + Ni2+ [extracellular space]. Nickle (Ni+2) ABC transporter (periplasm), encoded by CP092641_1_3216 or CP092641_1_368 or CP092641_1_3717 or CP092641_1_3821 or CP092641_1_395.
- Ni2+ [cytosol] + 2 H+ [extracellular space] ⇌ 2 H+ [cytosol] + Ni2+ [extracellular space]. nickle (Ni+2) transport out via proton antiport (periplasm), encoded by CP092641_1_112 or CP092641_1_1863 or CP092641_1_2604 or CP092641_1_3011 or CP092641_1_3396 or CP092641_1_3603 or CP092641_1_4707 or CP092641_1_4788 or CP092641_1_539.
- Na+ [extracellular space] + L-Glutamine [extracellular space] ⇌ L-Glutamine [cytosol] + Na+ [cytosol]. Na+ Glutamine symporter, encoded by CP092641_1_2386.
- H+ [extracellular space] + L-Glutamine [extracellular space] ⇌ H+ [cytosol] + L-Glutamine [cytosol]. L-glutamine reversible transport via proton symport, encoded by CP092641_1_2386.
- L-Glutamine [cytosol] + H+ [extracellular space] → H+ [cytosol] + L-Glutamine [extracellular space]. L-glutamine transport in via proton antiport (vacuolar), encoded by CP092641_1_2386.
- H2O [cytosol] + ATP [cytosol] + L-Glutamine [extracellular space] → H+ [cytosol] + ADP [cytosol] + Phosphate [cytosol] + L-Glutamine [cytosol]. rxn11101 (EC 3.6.3.21, 7.4.2.1), encoded by CP092641_1_2386.
- H2O + L-Glutamine + PRPP → H+ + L-Glutamate + PPi + 5-Phosphoribosylamine in the cytosol. 5-phosphoribosylamine:diphosphate phospho-alpha-D-ribosyltransferase (glutamate-amidating) (EC 2.4.2.14), no gene assigned.
- H+ [extracellular space] + L-Arginine [extracellular space] ⇌ H+ [cytosol] + L-Arginine [cytosol]. Arginine symporter, encoded by CP092641_1_2870.
- L-Arginine [cytosol] + H+ [extracellular space] → H+ [cytosol] + L-Arginine [extracellular space]. L-arginine transport out via proton antiport (cytoplasm to periplasm), encoded by CP092641_1_2870.
- H+ [extracellular space] + L-Asparagine [extracellular space] ⇌ H+ [cytosol] + L-Asparagine [cytosol]. L-asparagine transport in via proton symport, encoded by CP092641_1_2386 or CP092641_1_613.
- L-Asparagine [cytosol] + H+ [extracellular space] → H+ [cytosol] + L-Asparagine [extracellular space]. L-asparagine transport in via proton antiport (vacuolar), encoded by CP092641_1_2386 or CP092641_1_613.
- H2O [cytosol] + ATP [cytosol] + Ca2+ [cytosol] → H+ [cytosol] + ADP [cytosol] + Phosphate [cytosol] + Ca2+ [extracellular space]. calcium efflux  via ABC system (EC 3.6.3.-, 3.6.3.8, 7.2.2.h), encoded by CP092641_1_3717 or CP092641_1_395.
- 2 H+ [extracellular space] + Ca2+ [cytosol] ⇌ 2 H+ [cytosol] + Ca2+ [extracellular space]. calcium transport in/out via proton antiporter (EC 2.A.19.-.-), encoded by CP092641_1_3348.
- H2O [cytosol] + ATP [cytosol] + Ca2+ [extracellular space] → H+ [cytosol] + ADP [cytosol] + Phosphate [cytosol] + Ca2+ [cytosol]. calcium transport via ABC system (EC 3.6.3.-), encoded by CP092641_1_3717 or CP092641_1_395.
- 3 Na+ [extracellular space] + Ca2+ [cytosol] → 3 Na+ [cytosol] + Ca2+ [extracellular space]. calcium / sodium antiporter (1:1), encoded by CP092641_1_3348.
- H2O [cytosol] + ATP [cytosol] + Cd2+ [cytosol] → H+ [cytosol] + ADP [cytosol] + Phosphate [cytosol] + Cd2+ [extracellular space]. Cadmium-translocating P-type ATPase (EC 3.6.3.3, 3.6.3.46, 3.A.3.-.-), encoded by CP092641_1_368 or CP092641_1_3717 or CP092641_1_3821 or CP092641_1_395.
- H+ [extracellular space] + Cd2+ [cytosol] ⇌ H+ [cytosol] + Cd2+ [extracellular space]. cadmium (Cd+2) transport out via proton antiport (periplasm), encoded by CP092641_1_112 or CP092641_1_1863 or CP092641_1_2604 or CP092641_1_3011 or CP092641_1_3016 or CP092641_1_3396 or CP092641_1_3603 or CP092641_1_4707 or CP092641_1_4788 or CP092641_1_539 or CP092641_1_807.
- H2O [cytosol] + ATP [cytosol] + Cd2+ [extracellular space] → H+ [cytosol] + ADP [cytosol] + Phosphate [cytosol] + Cd2+ [cytosol]. cadmium transport in via ABC system, encoded by CP092641_1_368 or CP092641_1_3717 or CP092641_1_3821 or CP092641_1_395.
- H2O [cytosol] + ATP [cytosol] + Cu2+ [cytosol] → H+ [cytosol] + ADP [cytosol] + Phosphate [cytosol] + Cu2+ [extracellular space]. Copper-transporting ATPase (EC 3.6.3.-, 3.6.3.4, 3.A.3.-.-), encoded by CP092641_1_368 or CP092641_1_3821.
- H+ [extracellular space] + Cu2+ [cytosol] ⇌ H+ [cytosol] + Cu2+ [extracellular space]. copper transport out via proton antiport, encoded by CP092641_1_112 or CP092641_1_1863 or CP092641_1_2604 or CP092641_1_3011 or CP092641_1_3016 or CP092641_1_3396 or CP092641_1_3603 or CP092641_1_4707 or CP092641_1_4788 or CP092641_1_539 or CP092641_1_807.
- H2O [cytosol] + ATP [cytosol] + Cu2+ [extracellular space] → H+ [cytosol] + ADP [cytosol] + Phosphate [cytosol] + Cu2+ [cytosol]. Copper transport via ABC system, encoded by CP092641_1_368 or CP092641_1_3821.
- H+ [extracellular space] + Formate [extracellular space] ⇌ H+ [cytosol] + Formate [cytosol]. formate transport in via proton symport, encoded by CP092641_1_1959.
- Formate [cytosol] + H+ [extracellular space] → H+ [cytosol] + Formate [extracellular space]. formate transport out via proton antiport, encoded by CP092641_1_1959.
- Formate [cytosol] + H+ [extracellular space] + Oxalate [extracellular space] ⇌ H+ [cytosol] + Oxalate [cytosol] + Formate [extracellular space]. oxalate formate antiporter, encoded by CP092641_1_1959.
- H+ [extracellular space] + Ornithine [extracellular space] ⇌ H+ [cytosol] + Ornithine [cytosol]. Arginine permease, encoded by CP092641_1_2870.
- Ornithine [cytosol] + H+ [extracellular space] → H+ [cytosol] + Ornithine [extracellular space]. ornithine mitochondrial transport via proton antiport, encoded by CP092641_1_2870.
- Carbamoylphosphate + Ornithine → H+ + Phosphate + Citrulline in the cytosol. Carbamoyl-phosphate:L-ornithine carbamoyltransferase (EC 2.1.3.3), no gene assigned.
- D-Ribose ⇌ D-Ribulose in the cytosol. D-ribose aldose-ketose-isomerase (EC 5.3.1.20), no gene assigned.
- 2 NAD + 5-Methyltetrahydrofolate + 2 Reducedferredoxin ⇌ 2 NADH + 5-10-Methylenetetrahydrofolate + 2 Oxidizedferredoxin in the cytosol. methylene tetrahydrofolate reductase (bifurcating), no gene assigned.
- CoA + 2-Oxobutyrate + 2 Oxidizedferredoxin → CO2 + H+ + Propionyl-CoA + 2 Reducedferredoxin in the cytosol. 2-oxobutanoate:ferredoxin 2-oxidoreductase (CoA-propionylating) (EC 1.2.7.1), no gene assigned.
- H2O [cytosol] + ATP [cytosol] + D-Ribose [extracellular space] → H+ [cytosol] + ADP [cytosol] + Phosphate [cytosol] + D-Ribose [cytosol]. monosaccharide-transporting ATPase (EC 3.6.3.17), no gene assigned.
- H2O [cytosol] + ATP [cytosol] + D-Ribose [cytosol] → H+ [cytosol] + ADP [cytosol] + Phosphate [cytosol] + D-Ribose [extracellular space]. D-ribose transport out via ABC system (EC 3.A.1.2.-), no gene assigned.